# Glycolate and Glyoxylate Degradation (SMP0406255)

Organism: Parasutterella excrementihominis YIT 11859
Category: Metabolite Pathway / Metabolic
Propagated by homology from SMP0000847

## Summary
Glycolic acid is introduced into the cytoplasm through either a glycolate / lactate:H+ symporter or a acetate / glycolate transporter. Once inside, glycolic acid reacts with an oxidized electron-transfer flavoprotein through a glycolate oxidase resulting in a reduced acceptor and glyoxylic acid. Glyoxylic acid can also be obtained from the introduction of glyoxylic acid. It can also be obtained from the metabolism of (S)-allantoin. S-allantoin is introduced into the cytoplasm through a purine and pyrimidine transporter(allantoin specific). Once inside, the compound reacts with water through a allantoinase resulting in hydrogen ion and allantoic acid. Allantoic acid then reacts with water and hydrogen ion through a allantoate amidohydrolase resulting in a carbon dioxide, ammonium and S-ureidoglycine. The latter compound reacts with water through a S-ureidoglycine aminohydrolase resulting in ammonium and S-ureidoglycolic acid which in turn reacts with a Ureidoglycolate lyase resulting in urea and glyoxylic acid. Glyoxylic acid can either be metabolized into L-malic acid by a reaction with acetyl-CoA and Water through a malate synthase G which also releases hydrogen ion and Coenzyme A. L-malic acid is then incorporated into the TCA cycle. Glyoxylic acid can also be metabolized by glyoxylate carboligase, releasing a carbon dioxide and tartronate semialdehyde. The latter compound is then reduced by an NADH driven tartronate semialdehyde reductase 2 resulting in glyceric acid. Glyceric acid is phosphorylated by a glycerate kinase 2 resulting in a 3-phosphoglyceric acid. This compound is then integrated into various other pathways: cysteine biosynthesis, serine biosynthesis and glycolysis and pyruvate dehydrogenase.